Rhizobium leguminosarum bv. viciae 3841 SEED model (ModelSEED/ProjectNotebooks): Polyamine Metabolism
Organism: Rhizobium johnstonii 3841
4 reactions and 5 genes.

reaction | equation | compartment | EC | gene rule | PMID
rxn00405: L-Arginine carboxy-lyase | L-Arginine + H+ => CO2 + Agmatine | cytosol | 4.1.1.19 | peg.4292 | -
rxn00858: Agmatine amidinohydrolase | H2O + Agmatine <=> Urea + Putrescine | cytosol | 3.5.3.11 | (peg.1744) or (peg.4593) or (peg.6859) | -
rxn00470: L-Ornithine carboxy-lyase | Ornithine + H+ => CO2 + Putrescine | cytosol | 4.1.1.17 | peg.4292 | -
rxn01021: Methylthioadenosine methylthioribohydrolase | H2O + 5-Methylthioadenosine <=> Adenine + 5-Methylthio-D-ribose | cytosol | 3.2.2.9 | peg.339 | -

Genes: peg.4292, peg.339, peg.1744, peg.4593, peg.6859